Polycyclic aromatic hydrocarbon degradation in Brucella abortus biovar 1 (strain 9-941)
Subsystem of Path2Models BMID000000141881, a genome-scale metabolic model of Brucella abortus biovar 1 (strain 9-941). It holds 7 reactions and 8 genes.
The model assigns no subsystems; reactions are grouped by the KEGG pathway of their KEGG reaction, so a group may be only a fragment of its pathway. Arrows are two-way because the pipeline did not curate directions.

1. Protocatechuate:oxygen 3,4-oxidoreductase (decyclizing) (MNXR4119_i), EC 1.13.11.3
   2 H(+) + 3-carboxy-cis,cis-muconate(3-) <-> 3,4-dihydroxybenzoate + dioxygen  (intracellular)
   Genes: BruAb2_0580 or BruAb2_0581 or MetaCyc_GJC2_2792_MONOMER or MetaCyc_GJC2_2793_MONOMER
   KEGG R01631

2. salicylate,NADH:oxygen oxidoreductase (1-hydroxylating, decarboxylating) (MNXR7212_i), EC 1.14.13.1
   2 H(+) + NADH(2-) + salicylate + dioxygen <-> CO(2) + catechol + H2O + NAD(+)  (intracellular)
   Genes: BruAb1_0763 or MetaCyc_GJC2_772_MONOMER
   KEGG R00818

3. 1-hydroxy-2-naphthoate,NADH:oxygen oxidoreductase (2-hydroxylating, decarboxylating) (MNXR16236_i), EC 1.14.13.1, 1.14.13.135
   2 H(+) + NADH(2-) + 1-hydroxy-2-naphthoate + dioxygen <-> CO(2) + H2O + NAD(+) + naphthalene-1,2-diol  (intracellular)
   Genes: BruAb1_0763
   KEGG R05632

4. R07687 (MNXR60478_i), EC 1.14.-.-
   2 H(+) + dioxygen + acene + 2 e(-) <-> Anthracene-9,10-dihydrodiol  (intracellular)
   Genes: BruAb2_0813
   KEGG R07687

5. R05657 (MNXR59905_i), EC 2.1.1.-
   1-phenanthrol + CH3-R <-> L-argininium(1+) + 1-methoxyphenanthrene  (intracellular)
   Genes: BruAb1_1577
   KEGG R05657

6. R09180 (MNXR61052_i), EC 2.1.1.-
   CH3-R + 1-Hydroxy-6-methoxypyrene <-> 1,6-Dimethoxypyrene + L-argininium(1+)  (intracellular)
   Genes: BruAb1_1577
   KEGG R09180

7. R09177 (MNXR18659_i), EC 2.1.1.-
   H(+) + S-adenosyl-L-homocysteine + 1-Methoxypyrene <-> S-adenosyl-L-methionine + 1-Hydroxypyrene  (intracellular)
   Genes: BruAb1_1577
   KEGG R09177